One subsystem of 458253.0 (lanl/friendlyNets), a genome-scale metabolic model of uncultured Coprococcus sp.: 3 reactions.
The model file names no subsystems; reactions are grouped by the subsystem or pathway that their identifiers have in BiGG, VMH, KEGG or MetaCyc, so a group may be only a fragment of its pathway.

reaction | equation | compartment | EC | gene rule | PMID
RXN-9277 | NADPH + O2 + H+ + 3-Octaprenyl-4-hydroxybenzoate => 3,4-dihydroxy-5-all-trans-octaprenylbenzoate + H2O + NADP | cytosol | 1.14.13.- | - | -
3-octaprenyl-4,5-dihydroxybenzoate methyltransferase | S-Adenosyl-L-methionine + 3,4-dihydroxy-5-all-trans-octaprenylbenzoate => S-Adenosyl-homocysteine + H+ + 3-(3,7,11,15,19,23-octamethyltetracosa-2,6,10,14,18,22-hexaenyl) -4-hydroxy-5-methoxy-benzoic acid | cytosol | 2.1.1.114 | - | -
RXN-9283 | 3-(3,7,11,15,19,23-octamethyltetracosa-2,6,10,14,18,22-hexaenyl) -4-hydroxy-5-methoxy-benzoic acid + H+ => CO2 + 2-Octaprenyl-6-methoxyphenol | cytosol | 4.1.1.- | - | -

Subsystem: ubiquinol-8 biosynthesis (eukaryotic)